Plant polysaccharide degradation in Marvinbryantia formatexigens
Subsystem of Marvinbryantia_formatexigens_I_52_DSM_14469 (opencobra/cobratoolbox), a genome-scale metabolic model of Marvinbryantia formatexigens. It holds 10 reactions and 13 genes.

- Arabinotriose + 2 Water -> 3 L-arabinose in the extracellular space. arabinotriose arabinosidase, encoded by (478749.5.peg.11 and 478749.5.peg.12) or 478749.5.peg.260 or 478749.5.peg.3268 or 478749.5.peg.637.
- 2 Water + Kestose (2 fru, 1 glc inulin-type fructo-oligosaccharide) -> 2 D-Fructose + D-glucose in the extracellular space. Beta-2-1 fructan degradation, extracellular, no gene assigned.
- 4 Water + Kestopentaose (4 fru, 1 glc inulin-type fructo-oligosaccharide) -> 4 D-Fructose + D-glucose in the extracellular space. Beta-2-1 fructan degradation, extracellular, no gene assigned.
- 3 Water + Kestotetraose (3 fru, 1 glc inulin-type fructo-oligosaccharide) -> 3 D-Fructose + D-glucose in the extracellular space. Beta-2-1 fructan degradation, extracellular, no gene assigned.
- Water + mannotriose (beta-1,4) <-> D-Galactose + Melibiose in the cytosol. Alpha-galactosidase (EC 3.2.1.22), encoded by 478749.5.peg.1952 or 478749.5.peg.4155 or 478749.5.peg.581 or 478749.5.peg.674 or (478749.5.peg.681 and 478749.5.peg.684).
- Water + Stachyose <-> D-Galactose + Raffinose in the cytosol. a-galactosidase (stachyose), encoded by 478749.5.peg.1952 or 478749.5.peg.4155 or 478749.5.peg.581 or 478749.5.peg.674 or (478749.5.peg.681 and 478749.5.peg.684).
- Water + Raffinose -> D-Galactose + Sucrose in the cytosol. Raffinose galactohydrolase (EC 3.2.1, 3.2.1.22), encoded by 478749.5.peg.1952 or 478749.5.peg.4155 or 478749.5.peg.581 or 478749.5.peg.674 or (478749.5.peg.681 and 478749.5.peg.684).
- Water + Sucrose -> D-glucose + D-Fructose in the cytosol. sucrose hydrolyzing enzyme (EC 2.4.1.10, 2.4.1.4, 2.4.1.9), encoded by 478749.5.peg.469.
- Water + Raffinose -> D-Fructose + Melibiose in the cytosol. raffinose hydrolyzing enzyme (EC 3.2.1.26), encoded by 478749.5.peg.583.
- Water + Melibiose -> D-glucose + D-Galactose in the cytosol. a-galactosidase (melibiose) (EC 3.2.1.22), encoded by 478749.5.peg.1952 or 478749.5.peg.4155 or 478749.5.peg.581 or 478749.5.peg.674 or (478749.5.peg.681 and 478749.5.peg.684).